L-methionine biosynthesis II (plants) in an organism or community that the file does not name
Subsystem of Andres (Talon-Jost/SynCom), a genome-scale metabolic model of an organism or community that the file does not name. It holds 19 reactions and 8 genes.

1. ATP:L-homoserine O-phosphotransferase (rxn01300_c0), EC 2.7.1.39
   ATP + L-Homoserine -> H+ + ADP + O-Phospho-L-homoserine  (cytosol)
   Genes: gnl_DSMZ_unitig_0_quiver_consensus_96155_95217

2. O-phosphorylhomoserine:selenocysteine Se-(3-amino-3-carboxypropyl)transferase (rxn15500_c0), EC 2.5.1.48
   O-Phospho-L-homoserine + Selenocysteine -> Phosphate + Selenocystathionine  (cytosol)
   Genes: gnl_DSMZ_unitig_0_quiver_consensus_2224730_2225908 or gnl_DSMZ_unitig_0_quiver_consensus_4082513_4083709

3. Selenocystathionine L-homocysteine-lyase (deaminating) (rxn03379_c0), EC 4.4.1.13, 4.4.1.6, 4.4.1.8
   H2O + Selenocystathionine -> Pyruvate + NH3 + Selenohomocysteine  (cytosol)
   Genes: gnl_DSMZ_unitig_0_quiver_consensus_2224730_2225908 or gnl_DSMZ_unitig_0_quiver_consensus_4082513_4083709 or gnl_DSMZ_unitig_0_quiver_consensus_586552_585299

4. L-Cystine L-Cysteine-lyase (deaminating) (rxn01735_c0), EC 4.4.1.13, 4.4.1.6, 4.4.1.8
   H2O + L-Cystine <-> Pyruvate + NH3 + Thiocysteine  (cytosol)
   Genes: gnl_DSMZ_unitig_0_quiver_consensus_2224877_2225908 or gnl_DSMZ_unitig_0_quiver_consensus_4082513_4083709 or gnl_DSMZ_unitig_0_quiver_consensus_586561_585299

5. 5-methyltetrahydropteroyltri-L-glutamate:L-selenohomocysteine Se-methyltransferase (rxn16206_c0), EC 2.1.1.14
   5-Methyltetrahydropteroyltri-L-glutamate + Selenohomocysteine <-> Tetrahydropteroyltri-L-glutamate + Selenomethionine  (cytosol)
   Genes: gnl_DSMZ_unitig_0_quiver_consensus_2408137_2410416 or gnl_DSMZ_unitig_0_quiver_consensus_4209355_4212930

6. O-Acetylhomoserine succinate-lyase (adding cysteine) (rxn03382_c0), EC 2.5.1.48
   Selenocysteine + O-Acetylhomoserine <-> H+ + Acetate + Selenocystathionine  (cytosol)
   Genes: gnl_DSMZ_unitig_0_quiver_consensus_2224730_2225908 or gnl_DSMZ_unitig_0_quiver_consensus_4082513_4083709

7. O-Acetyl-L-homoserine succinate-lyase (adding cysteine) (rxn02302_c0), EC 2.5.1.48
   O-Acetyl-L-homoserine + L-Cysteine <-> H+ + Acetate + Cystathionine  (cytosol)
   Genes: gnl_DSMZ_unitig_0_quiver_consensus_2224730_2225908 or gnl_DSMZ_unitig_0_quiver_consensus_4082513_4083709

8. Cystathionine L-homocysteine-lyase (deaminating) (rxn00950_c0), EC 4.4.1.13, 4.4.1.6, 4.4.1.8
   H2O + Cystathionine -> Pyruvate + NH3 + Homocysteine  (cytosol)
   Genes: gnl_DSMZ_unitig_0_quiver_consensus_2224730_2225908 or gnl_DSMZ_unitig_0_quiver_consensus_4082513_4083709 or gnl_DSMZ_unitig_0_quiver_consensus_586552_585299

9. 5-Methyltetrahydropteroyltri-L-glutamate:L-homocysteine S-methyltransferase (rxn03052_c0), EC 2.1.1.14
   Homocysteine + 5-Methyltetrahydropteroyltri-L-glutamate -> L-Methionine + Tetrahydropteroyltri-L-glutamate  (cytosol)
   Genes: gnl_DSMZ_unitig_0_quiver_consensus_2408137_2410416

10. O4-succinyl-L-homoserine:hydrogen sulfide S-(3-amino-3-carboxypropyl)transferase (rxn05957_c0), EC 2.5.1.48
   H2S + O-Succinyl-L-homoserine <-> Succinate + Homocysteine  (cytosol)
   Genes: gnl_DSMZ_unitig_0_quiver_consensus_2224730_2225908 or gnl_DSMZ_unitig_0_quiver_consensus_4082513_4083709

11. O-Succinyl-L-homoserine succinate-lyase (adding cysteine) (rxn01816_c0), EC 2.5.1.48
   H+ + Succinate + Cystathionine <-> L-Cysteine + O-Succinyl-L-homoserine  (cytosol)
   Genes: gnl_DSMZ_unitig_0_quiver_consensus_2224730_2225908 or gnl_DSMZ_unitig_0_quiver_consensus_4082513_4083709

12. L-Cysteine hydrogen-sulfide-lyase (deaminating; pyruvate-forming) (rxn00566_c0), EC 4.4.1.13, 4.4.1.6, 4.4.1.8
   H2O + L-Cysteine -> H+ + Pyruvate + NH3 + H2S  (cytosol)
   Genes: gnl_DSMZ_unitig_0_quiver_consensus_2224877_2225908 or gnl_DSMZ_unitig_0_quiver_consensus_4082513_4083709 or gnl_DSMZ_unitig_0_quiver_consensus_586561_585299

13. O-Succinyl-L-homoserine succinate-lyase (adding cysteine) (rxn15395_c0), EC 2.5.1.48
   L-Cysteine + O-Succinyl-L-homoserine <-> H+ + Succinate + (2R)-2-azaniumyl-4-{[(2R)-2-azaniumyl-2-carboxylatoethyl]sulfanyl}butanoate  (cytosol)
   Genes: gnl_DSMZ_unitig_0_quiver_consensus_2224730_2225908 or gnl_DSMZ_unitig_0_quiver_consensus_4082513_4083709

14. O4-succinyl-L-homoserine:L-selenocysteine Se-(3-amino-3-carboxypropyl)transferase (rxn03383_c0), EC 2.5.1.48
   Selenocysteine + O-Succinylhomoserine <-> H+ + Succinate + Selenocystathionine  (cytosol)
   Genes: gnl_DSMZ_unitig_0_quiver_consensus_2224730_2225908 or gnl_DSMZ_unitig_0_quiver_consensus_4082513_4083709

15. O-phosphorylhomoserine:selenocysteine Se-(3-amino-3-carboxypropyl)transferase (rxn06820_c0), EC 2.5.1.48
   Selenocysteine + O-Phosphorylhomoserine <-> Phosphate + H+ + Selenocystathionine  (cytosol)
   Genes: gnl_DSMZ_unitig_0_quiver_consensus_2224730_2225908 or gnl_DSMZ_unitig_0_quiver_consensus_4082513_4083709

16. L-cystathionine L-homocysteine-lyase (deaminating; pyruvate-forming) (rxn15166_c0), EC 4.4.1.13, 4.4.1.6, 4.4.1.8
   H2O + (2R)-2-azaniumyl-4-{[(2R)-2-azaniumyl-2-carboxylatoethyl]sulfanyl}butanoate -> Pyruvate + NH3 + Homocysteine  (cytosol)
   Genes: gnl_DSMZ_unitig_0_quiver_consensus_2224730_2225908 or gnl_DSMZ_unitig_0_quiver_consensus_4082513_4083709 or gnl_DSMZ_unitig_0_quiver_consensus_586552_585299

17. O-succinylhomoserine lyase (methanethiol) (rxn09948_c0), EC 2.5.1.48
   MTTL + O-Succinyl-L-homoserine -> H+ + L-Methionine + Succinate  (cytosol)
   Genes: gnl_DSMZ_unitig_0_quiver_consensus_2224730_2225908 or gnl_DSMZ_unitig_0_quiver_consensus_4082513_4083709

18. S-Alkyl-L-cysteine alkylthiol-lyase (deaminating) (rxn06282_c0), EC 4.4.1.13, 4.4.1.6, 4.4.1.8
   H2O + H+ + S-Alkyl-L-cysteine -> Pyruvate + NH3 + Alkyl thiol  (cytosol)
   Genes: gnl_DSMZ_unitig_0_quiver_consensus_2224730_2225908 or gnl_DSMZ_unitig_0_quiver_consensus_4082513_4083709 or gnl_DSMZ_unitig_0_quiver_consensus_586552_585299

19. RS-CH2-CH(NH3+)COO- thiol-lyase (deaminating) (rxn06404_c0), EC 4.4.1.13, 4.4.1.6, 4.4.1.8
   H2O + H+ + S-Aryl-L-cysteine -> Pyruvate + NH3 + RSH  (cytosol)
   Genes: gnl_DSMZ_unitig_0_quiver_consensus_2224730_2225908 or gnl_DSMZ_unitig_0_quiver_consensus_4082513_4083709 or gnl_DSMZ_unitig_0_quiver_consensus_586552_585299

Genes: gnl_DSMZ_unitig_0_quiver_consensus_2224877_2225908, gnl_DSMZ_unitig_0_quiver_consensus_4082513_4083709, gnl_DSMZ_unitig_0_quiver_consensus_586561_585299, gnl_DSMZ_unitig_0_quiver_consensus_2224730_2225908, gnl_DSMZ_unitig_0_quiver_consensus_586552_585299, gnl_DSMZ_unitig_0_quiver_consensus_96155_95217, gnl_DSMZ_unitig_0_quiver_consensus_2408137_2410416, gnl_DSMZ_unitig_0_quiver_consensus_4209355_4212930